Cardiolipin Biosynthesis CL(22:5(4Z,7Z,10Z,13Z,16Z)/18:4(6Z,9Z,12Z,15Z)/18:1(9Z)/22:5(4Z,7Z,10Z,13Z,16Z)) (SMP0244701)

Organism: Homo sapiens
Category: Metabolite Pathway / Metabolic

Description
Cardiolipin (CL) is an important component of the inner mitochondrial membrane where it constitutes about 20% of the total lipid composition. It is essential for the optimal function of numerous enzymes that are involved in mitochondrial energy metabolism (Wikipedia). Cardiolipin biosynthesis occurs mainly in the mitochondria, but there also exists an alternative synthesis route for CDP-diacylglycerol that takes place in the endoplasmic reticulum. This second route may supplement this pathway. All membrane-localized enzymes are coloured dark green in the image. First, dihydroxyacetone phosphate (or glycerone phosphate) from glycolysis is used by the cytosolic enzyme glycerol-3-phosphate dehydrogenase [NAD(+)] to synthesize sn-glycerol 3-phosphate. Second, the mitochondrial outer membrane enzyme glycerol-3-phosphate acyltransferase esterifies an acyl-group to the sn-1 position of sn-glycerol 3-phosphate to form 1-acyl-sn-glycerol 3-phosphate (lysophosphatidic acid or LPA). Third, the enzyme 1-acyl-sn-glycerol-3-phosphate acyltransferase converts LPA into phosphatidic acid (PA or 1,2-diacyl-sn-glycerol 3-phosphate) by esterifying an acyl-group to the sn-2 position of the glycerol backbone. PA is then transferred to the inner mitochondrial membrane to continue cardiolipin synthesis. Fourth, magnesium-dependent phosphatidate cytidylyltransferase catalyzes the conversion of PA into CDP-diacylglycerol. Fifth, CDP-diacylglycerol--glycerol-3-phosphate 3-phosphatidyltransferase synthesizes phosphatidylglycerophosphate (PGP). Sixth, phosphatidylglycerophosphatase and protein-tyrosine phosphatase dephosphorylates PGP to form phosphatidylglycerol (PG). Last, cardiolipin synthase catalyzes the synthesis of cardiolipin by transferring a phosphatidyl group from a second CDP-diacylglycerol to PG. It requires a divalent metal cation cofactor.

Reactions among these elements
1. Dihydroxyacetone phosphate + NADH => Glycerol 3-phosphate + NAD; catalysed by Glycerol-3-phosphate dehydrogenase [NAD(+)], cytoplasmic (GPD1)
2. Osbondoyl-CoA + Glycerol 3-phosphate => Coenzyme A + LysoPA(22:5(4Z,7Z,10Z,13Z,16Z)/0:0); catalysed by Glycerol-3-phosphate acyltransferase (GPAM)

Proteins
Glycerol-3-phosphate dehydrogenase [NAD(+)], cytoplasmic (GPD1, P21695); 1-Acyl-sn-glycerol-3-phosphate acyltransferase epsilon (AGPAT5, Q9NUQ2); Phosphatidate cytidylyltransferase 2 (CDS2, O95674); CDP-diacylglycerol--glycerol-3-phosphate 3-phosphatidyltransferase, mitochondrial (PGS1, Q32NB8); Phosphatidylglycerophosphatase and protein-tyrosine phosphatase 1 (PTPMT1, Q8WUK0); Cardiolipin synthase (CRLS1, Q9UJA2); Glycerol-3-phosphate acyltransferase

Genes in the diagram
GPAM

Metabolites
CDP-DG(18:1(9Z)/22:5(4Z,7Z,10Z,13Z,16Z)); Coenzyme A; Cytidine monophosphate; Cytidine triphosphate; Dihydroxyacetone phosphate; Glycerol 3-phosphate; Hydrogen Ion; LysoPA(22:5(4Z,7Z,10Z,13Z,16Z)/0:0); NAD; NADH; Osbondoyl-CoA; PA(22:5(4Z,7Z,10Z,13Z,16Z)/18:4(6Z,9Z,12Z,15Z)); PG(16:0/16:0); Phosphate; Pyrophosphate; Stearidonoyl-CoA; Water

References
PMID 16678169, PMID 21173190, PMID 22409430, PMID 16460752, PMID 24549054, PMID 7772607, PMID 14702039, PMID 17974005